One subsystem of Generated by homology with MetaCyc database (JunGeng/Microbiota-D3), a genome-scale metabolic model of an organism or community that the file does not name: 3 reactions and 2 genes.

1. demethyl-phosphinothricin N-acetyltransferase, EC 2.3.1.183
   acetyl-CoA + demethyl-L-phosphinothricin => CoA + N-acetyldemethyl-L-phosphinothricin + H+  (system)
   Genes: YP_007824307.1
   Evidence: PMID 19516340

2. carboxyphosphonoenolpyruvate phosphonomutase, EC 2.7.8.23
   1-carboxyvinyl carboxyphosphonate => carboxyphosphinopyruvate  (system)
   Genes: YP_007822891.1
   Evidence: PMID 1330557

3. carboxyphosphinopyruvate decarboxylase, EC 2.7.8.23
   carboxyphosphinopyruvate + H+ => 3-(hydroxyphosphinoyl)pyruvate + CO2  (system)
   Genes: YP_007822891.1
   Evidence: PMID 1330557

Subsystem: phosalacine biosynthesis